De Novo Triacylglycerol Biosynthesis TG(a-21:0/13:0/i-17:0) (SMP0106698, PW107739)

Organism: Rattus norvegicus
Category: Metabolic

Reactions and transport
1. NADH + Dihydroxyacetone phosphate + Hydrogen Ion => NAD + Glycerol 3-phosphate; enzyme: Glycerol-3-phosphate dehydrogenase [NAD(+)], cytoplasmic (Gpd1l)
2. Anteisoheneicosanoyl-CoA + Glycerol 3-phosphate => Coenzyme A + LPA(a-21:0/0:0); enzyme: Glycerol-3-phosphate acyltransferase 2, mitochondrial (Gpat2)
3. Transport: LPA(a-21:0/0:0) [Mitochondrial Outer Membrane] => LPA(a-21:0/0:0) [Endoplasmic Reticulum Membrane]
4. Tridecanoyl-CoA + LPA(a-21:0/0:0) => Coenzyme A + PA(a-21:0/13:0); enzyme: 1-acylglycerol-3-phosphate O-acyltransferase 1
5. PA(a-21:0/13:0) + Water => DG(a-21:0/13:0/0:0) + Phosphate; enzyme: Lipin 2
6. DG(a-21:0/13:0/0:0) + Isoheptadecanoyl-CoA => Coenzyme A + TG(a-21:0/13:0/i-17:0); enzyme: Diacylglycerol O-acyltransferase (Dgat1)

Linked pathways
Glycolysis via Dihydroxyacetone phosphate

Proteins
Glycerol-3-phosphate dehydrogenase [NAD(+)] (Gpd1l, D3ZAP9); Glycerol-3-phosphate acyltransferase 2, mitochondrial (Gpat2, D3ZI76); 1-acylglycerol-3-phosphate O-acyltransferase 1; Lipin 2; Diacylglycerol O-acyltransferase 1 (Dgat1, Q9ERM3)

Metabolites
Anteisoheneicosanoyl-CoA; Coenzyme A; DG(a-21:0/13:0/0:0); Dihydroxyacetone phosphate; Glycerol 3-phosphate; Hydrogen Ion; Isoheptadecanoyl-CoA; LPA(a-21:0/0:0); NAD; NADH; PA(a-21:0/13:0); Phosphate; TG(a-21:0/13:0/i-17:0); Tridecanoyl-CoA; Water

Description
A triglyceride (TG, triacylglycerol, TAG, or triacylglyceride) is an ester derived from glycerol and three fatty acids. Triglycerides are the main constituents of body fat in humans and other animals, as well as vegetable fat. They are also present in the blood to enable the bidirectional transference of adipose fat and blood glucose from the liver, and are a major component of human skin oils (Wikipedia). De novo biosynthesis of triglycerides is also known as the phosphatidic acid pathway, and it is mainly associated with the liver and adipose tissue. All membrane-localized enzymes are coloured dark green in the image. First, dihydroxyacetone phosphate (or glycerone phosphate) from glycolysis is used by the cytosolic enzyme glycerol-3-phosphate dehydrogenase [NAD(+)] to synthesize sn-glycerol 3-phosphate. Second, the mitochondrial outer membrane enzyme glycerol-3-phosphate acyltransferase esterifies an acyl-group to the sn-1 position of sn-glycerol 3-phosphate to form 1-acyl-sn-glycerol 3-phosphate (lysophosphatidic acid or LPA). The next three steps are localized to the endoplasmic reticulum membrane. The enzyme 1-acyl-sn-glycerol-3-phosphate acyltransferase converts LPA into phosphatidic acid (1,2-diacyl-sn-glycerol 3-phosphate) by esterifying an acyl-group to the sn-2 position of the glycerol backbone. Next, magnesium-dependent phosphatidate phosphatase catalyzes the conversion of phosphatidic acid into diacylglycerol. Last, the enzyme diacylglycerol O-acyltransferase synthesizes triacylglycerol from diacylglycerol and a fatty acyl-CoA.